Cardiolipin Biosynthesis CL(10:0/12:0/15:1(9Z)/25:1(11Z)) (PW003801)

Organism: Saccharomyces cerevisiae S288C
Source: YMDB

Reactions of these enzymes among the pathway's metabolites
1. PA(10:0/12:0) + Hydrogen Ion + Cytidine triphosphate => Pyrophosphate + CDP-DG(10:0/12:0); enzyme: Phosphatidate cytidylyltransferase (CDS1), Phosphatidate cytidylyltransferase, mitochondrial (TAM41)
2. CDP-DG(10:0/12:0) + Glycerol 3-phosphate => PGP(16:0/16:0) + Hydrogen Ion + Cytidine monophosphate; enzyme: CDP-diacylglycerol--glycerol-3-phosphate 3-phosphatidyltransferase (PGS1)
3. PGP(16:0/16:0) + water => phosphate + PG(16:0/16:0); enzyme: Phosphatidylglycerophosphatase GEP4, mitochondrial (GEP4)
4. PG(16:0/16:0) + CDP-DG(15:1(9Z)/25:1(11Z)) => Cytidine monophosphate + Hydrogen Ion + CL(10:0/12:0/15:1(9Z)/25:1(11Z)); enzyme: Cardiolipin synthase (CRD1)
5. CL(10:0/12:0/15:1(9Z)/25:1(11Z)) => 1-MLCL(0:0/16:0/16:0/16:0); enzyme: Cld1p (N1P9W4)
6. 2-MLCL(16:0/16:0/16:0/0:0) => CL(10:0/12:0/15:1(9Z)/25:1(11Z)); enzyme: Taz1p (N1NWI7)

Proteins
Probable 1-acyl-sn-glycerol-3-phosphate acyltransferase (SLC1, YDL052C, P33333); Glycerol-3-phosphate O-acyltransferase 1 (GPT1, YBL011W, P32784); Glycerol-3-phosphate O-acyltransferase 2 (GPT2, YKR067W, P36148); Lysophospholipid acyltransferase (ALE1, YOR175C, Q08548); CDP-diacylglycerol--glycerol-3-phosphate 3-phosphatidyltransferase (PGS1, YCL004W, P25578); Phosphatidate cytidylyltransferase (CDS1, YBR029C, P38221); Cardiolipin synthase (CRD1, YDL142C, Q07560); Lipase 5 (TGL5, YOR081C, Q12043); Lipase 4 (TGL4, YKR089C, P36165); Phosphatidylglycerophosphatase GEP4, mitochondrial (GEP4, YHR100C, P38812); Taz1p (N1NWI7); Cld1p (N1P9W4); Mitochondrial distribution and morphology protein 35 (MDM35, YKL053C-A, O60200); Mitochondrial distribution and morphology protein 10 (MDM10, YAL010C, P18409); Maintenance of mitochondrial morphology protein 1 (MMM1, YLL006W, P41800); Mitochondrial distribution and morphology protein 34 (MDM34, YGL219C, P53083); Phosphatidate cytidylyltransferase, mitochondrial (TAM41, YGR046W, P53230); Protein UPS1, mitochondrial (UPS1, YLR193C, Q05776); Lysophosphatidic acid:oleoyl-CoA acyltransferase 1 (LOA1, YPR139C, Q06508); Mitochondrial distribution and morphology protein 12 (MDM12, YOL009C, Q92328)

Metabolites
Coenzyme A; Glycerol 3-phosphate; Pyrophosphate; LPA(16:0/0:0); Cytidine triphosphate; Palmityl-CoA; Dihydroxyacetone phosphate; Cytidine monophosphate; NADPH; NADP; hexadec-2-enoyl-CoA; palmitoyl-CoA; hydron; water; phosphate; PA(16:0/16:1(9Z)); CL(10:0/12:0/15:1(9Z)/25:1(11Z)); 1-MLCL(0:0/16:0/16:0/16:0); 2-MLCL(16:0/16:0/16:0/0:0); CDP-DG(10:0/12:0); CDP-DG(15:1(9Z)/25:1(11Z)); PA(10:0/12:0); PGP(16:0/16:0); PG(16:0/16:0); Glycerone phosphate